Transport, extracellular in Anaerotruncus colihominis DSM 17241
Subsystem of AGORA2 Anaerotruncus colihominis DSM 17241, a genome-scale metabolic model of Anaerotruncus colihominis DSM 17241, version 2.01. It holds 119 reactions and 165 genes.

1. 2-Oxobutanoate transport via proton symport, reversible (2OBUTt2r)
   2-Oxobutanoate [extracellular space] + H+ [extracellular space] ⇌ 2-Oxobutanoate [cytosol] + H+ [cytosol]

2. 5-Fluorouracil transport via Faciliated Diffusion (5FURAt)
   5-Fluorouracil [extracellular space] ⇌ 5-Fluorouracil [cytosol]

3. Acetaldehyde Reversible Transport (ACALDt)
   Acetaldehyde [extracellular space] ⇌ Acetaldehyde [cytosol]

4. N-acetylgalactosamine reversible transport via proton symport (ACGALt2r)
   N-acetyl-D-galactosamine [extracellular space] + H+ [extracellular space] ⇌ N-acetyl-D-galactosamine [cytosol] + H+ [cytosol]

5. N-acetylglucosamine transport via proton symport irreversible (ACGAMt2)
   N-acetyl-D-glucosamine [extracellular space] + H+ [extracellular space] → N-acetyl-D-glucosamine [cytosol] + H+ [cytosol]

6. N-Acetyl-D-glucosamine transport via PEP:Pyr PTS (ACGApts), EC 2.7.1.69
   N-acetyl-D-glucosamine [extracellular space] + Phosphoenolpyruvate [cytosol] → N-acetyl-D-glucosamine 6-phosphate(2-) [cytosol] + Pyruvate [cytosol]
   Genes: 445972.6.peg.2270 and 445972.6.peg.2273 and 445972.6.peg.2274

7. Transport of Pyruvate Reversible via Proton Symport (PYRt2r)
   H+ [extracellular space] + Pyruvate [extracellular space] ⇌ H+ [cytosol] + Pyruvate [cytosol]

8. N-acetyl-D-mannosamine proton symport (ACMANAtr)
   N-acetyl-D-mannosamine [extracellular space] + H+ [extracellular space] ⇌ N-acetyl-D-mannosamine [cytosol] + H+ [cytosol]

9. N-acetylneuraminic acid uptake via ABC transporter (ACNAMabc)
   N-acetylneuraminate [extracellular space] + ATP [cytosol] + H2O [cytosol] → N-acetylneuraminate [cytosol] + ADP [cytosol] + H+ [cytosol] + phosphate [cytosol]

10. acetate transporter (ACtr)
   Acetate [extracellular space] ⇌ Acetate [cytosol]

11. L-alanyl-L-aspartate transport via ABC system (ALAASPabc)
   L-alanyl-L-aspartate [extracellular space] + ATP [cytosol] + H2O [cytosol] → ADP [cytosol] + L-alanyl-L-aspartate [cytosol] + H+ [cytosol] + phosphate [cytosol]
   Genes: (445972.6.peg.2111 and 445972.6.peg.2114 and 445972.6.peg.2115) or (445972.6.peg.2290 and 445972.6.peg.2291 and 445972.6.peg.2295) or (445972.6.peg.2497 and 445972.6.peg.2498 and 445972.6.peg.2499) or 445972.6.peg.2564 or 445972.6.peg.3378 or (445972.6.peg.3560 and 445972.6.peg.3561)

12. L-alanyl-L-glutamine transport via ABC system (ALAGLNabc)
   L-alanyl-L-glutamine [extracellular space] + ATP [cytosol] + H2O [cytosol] → ADP [cytosol] + L-alanyl-L-glutamine [cytosol] + H+ [cytosol] + phosphate [cytosol]
   Genes: (445972.6.peg.2111 and 445972.6.peg.2114 and 445972.6.peg.2115) or (445972.6.peg.2290 and 445972.6.peg.2291 and 445972.6.peg.2295) or (445972.6.peg.2497 and 445972.6.peg.2498 and 445972.6.peg.2499) or 445972.6.peg.2564 or 445972.6.peg.3378 or (445972.6.peg.3560 and 445972.6.peg.3561)

13. L-alanyl-L-glutamate transport via ABC system (ALAGLUabc)
   L-alanyl-L-glutamate [extracellular space] + ATP [cytosol] + H2O [cytosol] → ADP [cytosol] + L-alanyl-L-glutamate [cytosol] + H+ [cytosol] + phosphate [cytosol]
   Genes: (445972.6.peg.2111 and 445972.6.peg.2114 and 445972.6.peg.2115) or (445972.6.peg.2290 and 445972.6.peg.2291 and 445972.6.peg.2295) or (445972.6.peg.2497 and 445972.6.peg.2498 and 445972.6.peg.2499) or 445972.6.peg.2564 or 445972.6.peg.3378 or (445972.6.peg.3560 and 445972.6.peg.3561)

14. L-alanylglycine transport via ABC system (ALAGLYabc)
   L-alanylglycine [extracellular space] + ATP [cytosol] + H2O [cytosol] → ADP [cytosol] + L-alanylglycine [cytosol] + H+ [cytosol] + phosphate [cytosol]
   Genes: (445972.6.peg.2111 and 445972.6.peg.2114 and 445972.6.peg.2115) or (445972.6.peg.2290 and 445972.6.peg.2291 and 445972.6.peg.2295) or (445972.6.peg.2497 and 445972.6.peg.2498 and 445972.6.peg.2499) or 445972.6.peg.2564 or 445972.6.peg.3378 or (445972.6.peg.3560 and 445972.6.peg.3561)

15. L-alanyl-L-histidine transport via ABC system (ALAHISabc)
   L-alanyl-L-histidine [extracellular space] + ATP [cytosol] + H2O [cytosol] → ADP [cytosol] + L-alanyl-L-histidine [cytosol] + H+ [cytosol] + phosphate [cytosol]
   Genes: (445972.6.peg.2111 and 445972.6.peg.2114 and 445972.6.peg.2115) or (445972.6.peg.2290 and 445972.6.peg.2291 and 445972.6.peg.2295) or (445972.6.peg.2497 and 445972.6.peg.2498 and 445972.6.peg.2499) or 445972.6.peg.2564 or 445972.6.peg.3378 or (445972.6.peg.3560 and 445972.6.peg.3561)

16. L-alanyl-L-leucine transport via ABC system (ALALEUabc)
   L-alanyl-L-leucine [extracellular space] + ATP [cytosol] + H2O [cytosol] → ADP [cytosol] + L-alanyl-L-leucine [cytosol] + H+ [cytosol] + phosphate [cytosol]
   Genes: (445972.6.peg.2111 and 445972.6.peg.2114 and 445972.6.peg.2115) or (445972.6.peg.2290 and 445972.6.peg.2291 and 445972.6.peg.2295) or (445972.6.peg.2497 and 445972.6.peg.2498 and 445972.6.peg.2499) or 445972.6.peg.2564 or 445972.6.peg.3378 or (445972.6.peg.3560 and 445972.6.peg.3561)

17. L-alanyl-L-threonine transport via ABC system (ALATHRabc)
   L-alanyl-L-threonine [extracellular space] + ATP [cytosol] + H2O [cytosol] → ADP [cytosol] + L-alanyl-L-threonine [cytosol] + H+ [cytosol] + phosphate [cytosol]
   Genes: (445972.6.peg.2111 and 445972.6.peg.2114 and 445972.6.peg.2115) or (445972.6.peg.2290 and 445972.6.peg.2291 and 445972.6.peg.2295) or (445972.6.peg.2497 and 445972.6.peg.2498 and 445972.6.peg.2499) or 445972.6.peg.2564 or 445972.6.peg.3378 or (445972.6.peg.3560 and 445972.6.peg.3561)

18. L-Alanine Reversible Transport via Proton Symport (ALAt2r)
   L-alanine [extracellular space] + H+ [extracellular space] ⇌ L-alanine [cytosol] + H+ [cytosol]

19. Allatoin transport in via proton symport (ALLTNt2r)
   Allantoin [extracellular space] + H+ [extracellular space] ⇌ Allantoin [cytosol] + H+ [cytosol]
   Genes: 445972.6.peg.2099 or 445972.6.peg.3434 or 445972.6.peg.3473

20. arbutin transport via PEP:Pyr PTS (ARBTpts)
   Arbutin [extracellular space] + Phosphoenolpyruvate [cytosol] → Arbutin 6-phosphate [cytosol] + Pyruvate [cytosol]
   Genes: 445972.6.peg.2273 and 445972.6.peg.2274 and 445972.6.peg.2275

21. L-arabinose transport via ABC system (ARBabc), EC 3.6.3.17
   L-arabinose [extracellular space] + ATP [cytosol] + H2O [cytosol] → ADP [cytosol] + L-arabinose [cytosol] + H+ [cytosol] + phosphate [cytosol]
   Genes: 445972.6.peg.2081 or (445972.6.peg.3756 and 445972.6.peg.3757 and 445972.6.peg.3758) or 445972.6.peg.612

22. arsenite transport via diffusion (ASO3t)
   arsenite [extracellular space] ⇌ arsenite [cytosol]
   Genes: 445972.6.peg.3159

23. Arsenate transport via permease (ASO4t)
   arsenate [extracellular space] ⇌ arsenate [cytosol]
   Genes: 445972.6.peg.3159

24. Transport of (R)-3-hydroxybutanoate [extraorganism-cytosol](passive) (BHBtp)
   (R)-3-hydroxybutyrate [extracellular space] ⇌ (R)-3-hydroxybutyrate [cytosol]
   Genes: 445972.6.peg.2549

25. Butyrate Transport via Proton Symport, Reversible (BUTt2r)
   Butyrate [extracellular space] + H+ [extracellular space] ⇌ Butyrate [cytosol] + H+ [cytosol]

26. calcium transport via ABC system (CA2abc), EC 3.6.3, 3.6.3.8
   ATP [cytosol] + calcium(2+) [extracellular space] + H2O [cytosol] → ADP [cytosol] + calcium(2+) [cytosol] + H+ [cytosol] + phosphate [cytosol]

27. Cob(1)alamin transport via ABC system (CBL1abc), EC 3.6.3.33
   ATP [cytosol] + Cob(I)alamin [extracellular space] + H2O [cytosol] → ADP [cytosol] + Cob(I)alamin [cytosol] + H+ [cytosol] + phosphate [cytosol]
   Genes: (445972.6.peg.2556 and 445972.6.peg.304) or (445972.6.peg.2729 and 445972.6.peg.304)

28. Cob(II)alamin transport via ABC system (CBL2abc)
   ATP [cytosol] + Cob(II)alamin [extracellular space] + H2O [cytosol] → ADP [cytosol] + Cob(II)alamin [cytosol] + H+ [cytosol] + phosphate [cytosol]
   Genes: (445972.6.peg.2556 and 445972.6.peg.304) or (445972.6.peg.2729 and 445972.6.peg.304)

29. cadmium transport out via ABC system (CD2abc1), EC 3.6.3.3, 3.6.3.46
   ATP [cytosol] + Cadmium [cytosol] + H2O [cytosol] → ADP [cytosol] + Cadmium [extracellular space] + H+ [cytosol] + phosphate [cytosol]
   Genes: 445972.6.peg.1475 or 445972.6.peg.1490 or 445972.6.peg.1615 or 445972.6.peg.2636

30. Cellobiose transport via ATP transporter (CELLBabc)
   ATP [cytosol] + cellobiose [extracellular space] + H2O [cytosol] → ADP [cytosol] + cellobiose [cytosol] + H+ [cytosol] + phosphate [cytosol]

31. L-cysteinylglycine transport via ABC system (CGLYabc)
   ATP [cytosol] + L-cysteinylglycine [extracellular space] + H2O [cytosol] → ADP [cytosol] + L-cysteinylglycine [cytosol] + H+ [cytosol] + phosphate [cytosol]
   Genes: (445972.6.peg.2111 and 445972.6.peg.2114 and 445972.6.peg.2115) or (445972.6.peg.2290 and 445972.6.peg.2291 and 445972.6.peg.2295) or (445972.6.peg.2497 and 445972.6.peg.2498 and 445972.6.peg.2499) or 445972.6.peg.2564 or 445972.6.peg.3378 or (445972.6.peg.3560 and 445972.6.peg.3561)

32. CO2 Transporter via Diffusion (CO2t)
   CO2 [extracellular space] ⇌ CO2 [cytosol]

33. cobalt transport in/out via permease (no H+) (COBALTt5)
   Co2+ [cytosol] ⇌ Co2+ [extracellular space]
   Genes: 445972.6.peg.3017

34. chromate transport out via proton antiport (CRO4t3)
   chromate [cytosol] + H+ [extracellular space] ⇌ chromate [extracellular space] + H+ [cytosol]
   Genes: (445972.6.peg.1055 and 445972.6.peg.1056 and 445972.6.peg.3531) or 445972.6.peg.485

35. cytosine transport in via proton symport (CSNt2)
   cytosine [extracellular space] + H+ [extracellular space] → cytosine [cytosol] + H+ [cytosol]
   Genes: 445972.6.peg.2099 or 445972.6.peg.3434 or 445972.6.peg.3473

36. Dextrin uptake via ABC transporter (DEXTRINabc)
   ATP [cytosol] + Dextrin [extracellular space] + H2O [cytosol] → ADP [cytosol] + Dextrin [cytosol] + H+ [cytosol] + phosphate [cytosol]

37. Gemcitabine (2,2-difluorodeoxycytidine) Purine nucleoside ABC transporter (DFDCYTDabc)
   ATP [cytosol] + Gemcitabine [extracellular space] + H2O [cytosol] → ADP [cytosol] + Gemcitabine [cytosol] + H+ [cytosol] + phosphate [cytosol]

38. 2,2-Difluorodeoxyuridine export (DFDURIte)
   2,2-Difluorodeoxyuridine [cytosol] → 2,2-Difluorodeoxyuridine [extracellular space]

39. Deoxyribose transport via ABC system (DRIBabc)
   ATP [cytosol] + 2-deoxy-D-ribose [extracellular space] + H2O [cytosol] → ADP [cytosol] + 2-deoxy-D-ribose [cytosol] + H+ [cytosol] + phosphate [cytosol]
   Genes: (445972.6.peg.12 and 445972.6.peg.407 and 445972.6.peg.408 and 445972.6.peg.409) or 445972.6.peg.1341 or (445972.6.peg.1413 and 445972.6.peg.1414 and 445972.6.peg.1415 and 445972.6.peg.3331 and 445972.6.peg.3333 and 445972.6.peg.3334) or (445972.6.peg.1793 and 445972.6.peg.1794 and 445972.6.peg.3289 and 445972.6.peg.3290 and 445972.6.peg.3291 and 445972.6.peg.3294 and 445972.6.peg.3296 and 445972.6.peg.3297) or (445972.6.peg.213 and 445972.6.peg.214) or 445972.6.peg.2738 or (445972.6.peg.2814 and 445972.6.peg.614) or (445972.6.peg.2853 and 445972.6.peg.2854) or 445972.6.peg.3315 or (445972.6.peg.3436 and 445972.6.peg.3437) or (445972.6.peg.3488 and 445972.6.peg.3490 and 445972.6.peg.3491) or 445972.6.peg.739 or (445972.6.peg.750 and 445972.6.peg.751)

40. ethanol reversible transport via proton symport (ETOHt2r)
   Ethanol [extracellular space] + H+ [extracellular space] ⇌ Ethanol [cytosol] + H+ [cytosol]

41. 5-fluorocytosine transport via Faciliated Diffusion (FCSNt)
   5-Fluorocytosine [extracellular space] ⇌ 5-Fluorocytosine [cytosol]

42. iron (II) transport via ABC system (FE2abc)
   ATP [cytosol] + Fe2+ [extracellular space] + H2O [cytosol] → ADP [cytosol] + Fe2+ [cytosol] + H+ [cytosol] + phosphate [cytosol]
   Genes: (445972.6.peg.2283 and 445972.6.peg.990) or 445972.6.peg.2640 or 445972.6.peg.902

43. iron (III) transport via ABC system (FE3abc), EC 3.6.3.30
   ATP [cytosol] + Fe3+ [extracellular space] + H2O [cytosol] → ADP [cytosol] + Fe3+ [cytosol] + H+ [cytosol] + phosphate [cytosol]

44. Folate Transport by ABCa11 (FOLABCCte)
   ATP [cytosol] + Folate [cytosol] + H2O [cytosol] → ADP [cytosol] + Folate [extracellular space] + H+ [cytosol] + phosphate [cytosol]
   Genes: 445972.6.1785_25.peg

45. D-fructose transport in via proton symport reversible (FRUt2r)
   D-Fructose [extracellular space] + H+ [extracellular space] ⇌ D-Fructose [cytosol] + H+ [cytosol]

46. fumarate reversible transport via symport (FUMt2r)
   Fumarate [extracellular space] + H+ [extracellular space] ⇌ Fumarate [cytosol] + H+ [cytosol]
   Genes: 445972.6.peg.3739 or 445972.6.peg.625

47. galacturonate transport in via proton symport (GALURt2r)
   D-Galacturonate [cytosol] + H+ [cytosol] ⇌ D-Galacturonate [extracellular space] + H+ [extracellular space]

48. D-galactose transport via ABC system (GALabc), EC 3.6.3.17
   ATP [cytosol] + D-Galactose [extracellular space] + H2O [cytosol] → ADP [cytosol] + D-Galactose [cytosol] + H+ [cytosol] + phosphate [cytosol]
   Genes: (445972.6.peg.679 and 445972.6.peg.681 and 445972.6.peg.682) or (445972.6.peg.681 and 445972.6.peg.682 and 445972.6.peg.686)

49. D-glucose transport via ABC system (GLCabc), EC 3.6.3.17
   ATP [cytosol] + D-glucose [extracellular space] + H2O [cytosol] → ADP [cytosol] + D-glucose [cytosol] + H+ [cytosol] + phosphate [cytosol]
   Genes: 445972.6.peg.2081

50. L-glutamine transport via ABC system (GLNabc), EC 3.6.3.21
   ATP [cytosol] + L-glutamine [extracellular space] + H2O [cytosol] → ADP [cytosol] + L-glutamine [cytosol] + H+ [cytosol] + phosphate [cytosol]
   Genes: 445972.6.1109_24.peg or 445972.6.1110_25.peg or 445972.6.1111_25.peg

51. Glycyl-L-asparagine transport via ABC system (GLYASNabc)
   ATP [cytosol] + Glycyl-L-asparagine [extracellular space] + H2O [cytosol] → ADP [cytosol] + Glycyl-L-asparagine [cytosol] + H+ [cytosol] + phosphate [cytosol]
   Genes: (445972.6.peg.2111 and 445972.6.peg.2114 and 445972.6.peg.2115) or (445972.6.peg.2290 and 445972.6.peg.2291 and 445972.6.peg.2295) or (445972.6.peg.2497 and 445972.6.peg.2498 and 445972.6.peg.2499) or 445972.6.peg.2564 or 445972.6.peg.3378 or (445972.6.peg.3560 and 445972.6.peg.3561)

52. Glycyl-L-aspartate transport via ABC system (GLYASPabc)
   ATP [cytosol] + Glycyl-L-aspartate [extracellular space] + H2O [cytosol] → ADP [cytosol] + Glycyl-L-aspartate [cytosol] + H+ [cytosol] + phosphate [cytosol]
   Genes: (445972.6.peg.2111 and 445972.6.peg.2114 and 445972.6.peg.2115) or (445972.6.peg.2290 and 445972.6.peg.2291 and 445972.6.peg.2295) or (445972.6.peg.2497 and 445972.6.peg.2498 and 445972.6.peg.2499) or 445972.6.peg.2564 or 445972.6.peg.3378 or (445972.6.peg.3560 and 445972.6.peg.3561)

53. Gly-Cys ABC transporter (GLYCYSabc)
   ATP [cytosol] + Gly-Cys [extracellular space] + H2O [cytosol] → ADP [cytosol] + Gly-Cys [cytosol] + H+ [cytosol] + phosphate [cytosol]
   Genes: (445972.6.peg.2111 and 445972.6.peg.2114 and 445972.6.peg.2115) or (445972.6.peg.2290 and 445972.6.peg.2291 and 445972.6.peg.2295) or (445972.6.peg.2497 and 445972.6.peg.2498 and 445972.6.peg.2499) or 445972.6.peg.2564 or 445972.6.peg.3378 or (445972.6.peg.3560 and 445972.6.peg.3561)

54. Glycyl-L-glutamine transport via ABC system (GLYGLNabc)
   ATP [cytosol] + Glycyl-L-glutamine [extracellular space] + H2O [cytosol] → ADP [cytosol] + Glycyl-L-glutamine [cytosol] + H+ [cytosol] + phosphate [cytosol]
   Genes: (445972.6.peg.2111 and 445972.6.peg.2114 and 445972.6.peg.2115) or (445972.6.peg.2290 and 445972.6.peg.2291 and 445972.6.peg.2295) or (445972.6.peg.2497 and 445972.6.peg.2498 and 445972.6.peg.2499) or 445972.6.peg.2564 or 445972.6.peg.3378 or (445972.6.peg.3560 and 445972.6.peg.3561)

55. Glycyl-L-glutamate transport via ABC system (GLYGLUabc)
   ATP [cytosol] + Glycyl-L-glutamate [extracellular space] + H2O [cytosol] → ADP [cytosol] + Glycyl-L-glutamate [cytosol] + H+ [cytosol] + phosphate [cytosol]
   Genes: (445972.6.peg.2111 and 445972.6.peg.2114 and 445972.6.peg.2115) or (445972.6.peg.2290 and 445972.6.peg.2291 and 445972.6.peg.2295) or (445972.6.peg.2497 and 445972.6.peg.2498 and 445972.6.peg.2499) or 445972.6.peg.2564 or 445972.6.peg.3378 or (445972.6.peg.3560 and 445972.6.peg.3561)

56. Transport of Glycylleucine by the Apical Pept1 Amino Acid Transporters (GLYLEUPEPT1tc)
   Glycylleucine [extracellular space] + H+ [extracellular space] → Glycylleucine [cytosol] + H+ [cytosol]
   Genes: (445972.6.peg.2111 and 445972.6.peg.2114 and 445972.6.peg.2115) or (445972.6.peg.2290 and 445972.6.peg.2291 and 445972.6.peg.2295) or (445972.6.peg.2497 and 445972.6.peg.2498 and 445972.6.peg.2499) or 445972.6.peg.2564 or 445972.6.peg.3378 or (445972.6.peg.3560 and 445972.6.peg.3561)

57. Glycyl-L-methionine transport via ABC system (GLYMETabc)
   ATP [cytosol] + Glycyl-L-methionine [extracellular space] + H2O [cytosol] → ADP [cytosol] + Glycyl-L-methionine [cytosol] + H+ [cytosol] + phosphate [cytosol]
   Genes: (445972.6.peg.2111 and 445972.6.peg.2114 and 445972.6.peg.2115) or (445972.6.peg.2290 and 445972.6.peg.2291 and 445972.6.peg.2295) or (445972.6.peg.2497 and 445972.6.peg.2498 and 445972.6.peg.2499) or 445972.6.peg.2564 or 445972.6.peg.3378 or (445972.6.peg.3560 and 445972.6.peg.3561)

58. Glycyl-L-phenylalanine transport via ABC system (GLYPHEabc)
   ATP [cytosol] + Glycylphenylalanine [extracellular space] + H2O [cytosol] → ADP [cytosol] + Glycylphenylalanine [cytosol] + H+ [cytosol] + phosphate [cytosol]
   Genes: (445972.6.peg.2111 and 445972.6.peg.2114 and 445972.6.peg.2115) or (445972.6.peg.2290 and 445972.6.peg.2291 and 445972.6.peg.2295) or (445972.6.peg.2497 and 445972.6.peg.2498 and 445972.6.peg.2499) or 445972.6.peg.2564 or 445972.6.peg.3378 or (445972.6.peg.3560 and 445972.6.peg.3561)

59. Glycyl-L-proline transport via ABC system (GLYPROabc)
   ATP [cytosol] + Glycylproline [extracellular space] + H2O [cytosol] → ADP [cytosol] + Glycylproline [cytosol] + H+ [cytosol] + phosphate [cytosol]
   Genes: (445972.6.peg.2111 and 445972.6.peg.2114 and 445972.6.peg.2115) or (445972.6.peg.2290 and 445972.6.peg.2291 and 445972.6.peg.2295) or (445972.6.peg.2497 and 445972.6.peg.2498 and 445972.6.peg.2499) or 445972.6.peg.2564 or 445972.6.peg.3378 or (445972.6.peg.3560 and 445972.6.peg.3561)

60. Glycyl-L-tyrosine transport via ABC system (GLYTYRabc)
   ATP [cytosol] + Glycyl-L-tyrosine [extracellular space] + H2O [cytosol] → ADP [cytosol] + Glycyl-L-tyrosine [cytosol] + H+ [cytosol] + phosphate [cytosol]
   Genes: (445972.6.peg.2111 and 445972.6.peg.2114 and 445972.6.peg.2115) or (445972.6.peg.2290 and 445972.6.peg.2291 and 445972.6.peg.2295) or (445972.6.peg.2497 and 445972.6.peg.2498 and 445972.6.peg.2499) or 445972.6.peg.2564 or 445972.6.peg.3378 or (445972.6.peg.3560 and 445972.6.peg.3561)

61. H2O Transport via Diffusion (H2Ot)
   H2O [extracellular space] ⇌ H2O [cytosol]

62. h2s transport (diffusion) (H2St)
   Hydrogen sulfide [extracellular space] ⇌ Hydrogen sulfide [cytosol]

63. hydrogen transport (H2td)
   Hydrogen [cytosol] ⇌ Hydrogen [extracellular space]

64. Mercury (Hg+2) ABC transporter (HG2abc)
   ATP [cytosol] + H2O [cytosol] + Hg2+ [cytosol] → ADP [cytosol] + H+ [cytosol] + Hg2+ [extracellular space] + phosphate [cytosol]
   Genes: 445972.6.peg.1475 or 445972.6.peg.1490 or 445972.6.peg.1615 or 445972.6.peg.2636

65. Hypoxanthine Transport (HYXNt)
   Hypoxanthine [extracellular space] ⇌ Hypoxanthine [cytosol]
   Genes: 445972.6.peg.449

66. L-isoleucine transport via ABC system (ILEabc)
   ATP [cytosol] + H2O [cytosol] + L-isoleucine [extracellular space] → ADP [cytosol] + H+ [cytosol] + L-isoleucine [cytosol] + phosphate [cytosol]
   Genes: 445972.6.1113_22.peg or 445972.6.1114_23.peg or 445972.6.1115_26.peg or 445972.6.1116_25.peg or 445972.6.1117_24.peg or 445972.6.1617_22.peg or 445972.6.1618_23.peg or 445972.6.1619_26.peg or 445972.6.1620_25.peg or 445972.6.1621_24.peg or 445972.6.2196_24.peg or 445972.6.2197_25.peg or 445972.6.2198_26.peg or 445972.6.2199_23.peg or 445972.6.2200_22.peg or 445972.6.2253_22.peg or 445972.6.2254_23.peg or 445972.6.2255_26.peg or 445972.6.2256_25.peg or 445972.6.2257_24.peg or 445972.6.3044_22.peg or 445972.6.3045_23.peg or 445972.6.3046_26.peg or 445972.6.3047_25.peg or 445972.6.3048_24.peg or 445972.6.3420_22.peg or 445972.6.3421_23.peg or 445972.6.3422_26.peg or 445972.6.3423_25.peg or 445972.6.3424_24.peg

67. L-isoleucine reversible transport via proton symport (ILEt2r)
   H+ [extracellular space] + L-isoleucine [extracellular space] ⇌ H+ [cytosol] + L-isoleucine [cytosol]
   Genes: 445972.6.peg.2233

68. Indole transport via proton symport, reversible (INDOLEt2r)
   H+ [extracellular space] + Indole [extracellular space] ⇌ H+ [cytosol] + Indole [cytosol]

69. inosine transport in via proton symport, irreversible (INSt2i)
   H+ [extracellular space] + Inosine [extracellular space] → H+ [cytosol] + Inosine [cytosol]

70. L-leucine transport via ABC system (LEUabc)
   ATP [cytosol] + H2O [cytosol] + L-leucine [extracellular space] → ADP [cytosol] + H+ [cytosol] + L-leucine [cytosol] + phosphate [cytosol]
   Genes: 445972.6.1113_22.peg or 445972.6.1114_23.peg or 445972.6.1115_26.peg or 445972.6.1116_25.peg or 445972.6.1117_24.peg or 445972.6.1617_22.peg or 445972.6.1618_23.peg or 445972.6.1619_26.peg or 445972.6.1620_25.peg or 445972.6.1621_24.peg or 445972.6.2196_24.peg or 445972.6.2197_25.peg or 445972.6.2198_26.peg or 445972.6.2199_23.peg or 445972.6.2200_22.peg or 445972.6.2253_22.peg or 445972.6.2254_23.peg or 445972.6.2255_26.peg or 445972.6.2256_25.peg or 445972.6.2257_24.peg or 445972.6.3044_22.peg or 445972.6.3045_23.peg or 445972.6.3046_26.peg or 445972.6.3047_25.peg or 445972.6.3048_24.peg or 445972.6.3420_22.peg or 445972.6.3421_23.peg or 445972.6.3422_26.peg or 445972.6.3423_25.peg or 445972.6.3424_24.peg

71. L-leucine reversible transport via proton symport (LEUt2r)
   H+ [extracellular space] + L-leucine [extracellular space] ⇌ H+ [cytosol] + L-leucine [cytosol]
   Genes: 445972.6.peg.2233

72. L-lysine reversible transport via proton symport (LYSt2r)
   H+ [extracellular space] + L-lysine [extracellular space] ⇌ H+ [cytosol] + L-lysine [cytosol]
   Genes: 445972.6.1139_23.peg or 445972.6.1140_23.peg

73. maltose transport via ABC system (MALTabc), EC 3.6.3.19
   ATP [cytosol] + H2O [cytosol] + Maltose [extracellular space] → ADP [cytosol] + H+ [cytosol] + Maltose [cytosol] + phosphate [cytosol]
   Genes: 445972.6.peg.2081

74. L-malate reversible transport via proton symport (MALt2r)
   H+ [extracellular space] + L-malate [extracellular space] ⇌ H+ [cytosol] + L-malate [cytosol]

75. mannose transport via ABC transporter (MANabc)
   ATP [cytosol] + H2O [cytosol] + D-Mannose [extracellular space] → ADP [cytosol] + H+ [cytosol] + D-Mannose [cytosol] + phosphate [cytosol]

76. L-methionyl-L-alanine transport via ABC system (METALAabc)
   ATP [cytosol] + H2O [cytosol] + L-methionyl-L-alanine [extracellular space] → ADP [cytosol] + H+ [cytosol] + L-methionyl-L-alanine [cytosol] + phosphate [cytosol]
   Genes: (445972.6.peg.2111 and 445972.6.peg.2114 and 445972.6.peg.2115) or (445972.6.peg.2290 and 445972.6.peg.2291 and 445972.6.peg.2295) or (445972.6.peg.2497 and 445972.6.peg.2498 and 445972.6.peg.2499) or 445972.6.peg.2564 or 445972.6.peg.3378 or (445972.6.peg.3560 and 445972.6.peg.3561)

77. D-methionine transport via ABC system (METDabc)
   ATP [cytosol] + H2O [cytosol] + D-Methionine [extracellular space] → ADP [cytosol] + H+ [cytosol] + D-Methionine [cytosol] + phosphate [cytosol]
   Genes: 445972.6.peg.231 and 445972.6.peg.232

78. L-methionine S-oxide transport via ABC system (METSOX1abc)
   ATP [cytosol] + H2O [cytosol] + L-Methionine Sulfoxide [extracellular space] → ADP [cytosol] + H+ [cytosol] + L-Methionine Sulfoxide [cytosol] + phosphate [cytosol]
   Genes: 445972.6.peg.231 and 445972.6.peg.232

79. L-methionine R-oxide transport via ABC system (METSOX2abc)
   ATP [cytosol] + H2O [cytosol] + L-methionine-R-sulfoxide [extracellular space] → ADP [cytosol] + H+ [cytosol] + L-methionine-R-sulfoxide [cytosol] + phosphate [cytosol]
   Genes: 445972.6.peg.231 and 445972.6.peg.232

80. manganese transport via ABC system (MNabc), EC 3.6.3.35
   ATP [cytosol] + H2O [cytosol] + Mn2+ [extracellular space] → ADP [cytosol] + H+ [cytosol] + Mn2+ [cytosol] + phosphate [cytosol]

81. Sodium Proton Antiporter (H:Na Is 1:1) (NAt3_1)
   H+ [extracellular space] + Sodium [cytosol] ⇌ H+ [cytosol] + Sodium [extracellular space]
   Genes: 445972.6.peg.2042 or 445972.6.peg.2042 or 445972.6.peg.724 or 445972.6.peg.724

82. Transport of Ammonium ion (NH4tb), EC 3.2.1.18
   Ammonium [extracellular space] ⇌ Ammonium [cytosol]

83. NMN permease (NMNP)
   NMN [extracellular space] → NMN [cytosol]

84. O2 Transport (Diffusion) (O2t)
   O2 [extracellular space] ⇌ O2 [cytosol]

85. Lead (Pb+2) ABC transporter (PBt)
   ATP [cytosol] + H2O [cytosol] + Lead [cytosol] → ADP [cytosol] + H+ [cytosol] + Lead [extracellular space] + phosphate [cytosol]
   Genes: 445972.6.peg.1475 or 445972.6.peg.1490 or 445972.6.peg.1615 or 445972.6.peg.2636

86. phosphate transport via ABC system (PIabc), EC 3.6.3.27
   ATP [cytosol] + H2O [cytosol] + phosphate [extracellular space] → ADP [cytosol] + H+ [cytosol] + 2 phosphate [cytosol]
   Genes: 445972.6.peg.3527 and 445972.6.peg.3528 and 445972.6.peg.3529 and 445972.6.peg.3530

87. PIt7ir
   3 Sodium [extracellular space] + phosphate [extracellular space] → 3 Sodium [cytosol] + phosphate [cytosol]
   Genes: 445972.6.peg.130

88. Pantothenate sodium symporter (PNTOt4)
   Sodium [extracellular space] + (R)-Pantothenate [extracellular space] → Sodium [cytosol] + (R)-Pantothenate [cytosol]
   Genes: 445972.6.2619.peg

89. proline transporter (PROt4r)
   Sodium [extracellular space] + L-proline [extracellular space] ⇌ Sodium [cytosol] + L-proline [cytosol]
   Genes: 445972.6.peg.1152 or 445972.6.peg.2619

90. Putrescine-ABC transport (PTRCabc), EC 3.6.3.31
   ATP [cytosol] + H2O [cytosol] + Putrescine [extracellular space] → ADP [cytosol] + H+ [cytosol] + phosphate [cytosol] + Putrescine [cytosol]
   Genes: (445972.6.peg.2188 and 445972.6.peg.2189 and 445972.6.peg.2190 and 445972.6.peg.2191) or (445972.6.peg.2188 and 445972.6.peg.3452 and 445972.6.peg.3453 and 445972.6.peg.3454 and 445972.6.peg.635 and 445972.6.peg.636)

91. Pyridoxine transport via ECF transporter (PYDXNabc)
   ATP [cytosol] + H2O [cytosol] + Pyridoxine [extracellular space] → ADP [cytosol] + H+ [cytosol] + phosphate [cytosol] + Pyridoxine [cytosol]
   Genes: 445972.6.1349_18.peg

92. Transport of Pyridoxal (PYDXtr)
   Pyridoxal [extracellular space] ⇌ Pyridoxal [cytosol]

93. riboflavin transport in via proton symport reversible (RIBFLVt2r)
   H+ [extracellular space] + Riboflavin [extracellular space] ⇌ H+ [cytosol] + Riboflavin [cytosol]
   Genes: 445972.6.peg.43

94. salicin transport via PEP:Pyr PTS (SALCpts)
   Phosphoenolpyruvate [cytosol] + Salicin [extracellular space] → Pyruvate [cytosol] + Salicin 6-phosphate [cytosol]
   Genes: 445972.6.peg.2273 and 445972.6.peg.2274 and 445972.6.peg.2275

95. L-serine reversible transport via proton symport (SERt2r)
   H+ [extracellular space] + L-serine [extracellular space] ⇌ H+ [cytosol] + L-serine [cytosol]

96. sulfate transport in via proton symport (SO4t2)
   H+ [extracellular space] + sulfate [extracellular space] ⇌ H+ [cytosol] + sulfate [cytosol]

97. spermidine transport via ABC system (SPMDabc), EC 3.6.3.31
   ATP [cytosol] + H2O [cytosol] + Spermidine [extracellular space] → ADP [cytosol] + H+ [cytosol] + phosphate [cytosol] + Spermidine [cytosol]
   Genes: (445972.6.peg.2188 and 445972.6.peg.2189 and 445972.6.peg.2190 and 445972.6.peg.2191) or (445972.6.peg.2188 and 445972.6.peg.3452 and 445972.6.peg.3453 and 445972.6.peg.3454 and 445972.6.peg.635 and 445972.6.peg.636)

98. succinate transport via proton symport (SUCCt2r)
   H+ [extracellular space] + Succinate [extracellular space] ⇌ H+ [cytosol] + Succinate [cytosol]

99. Thymidine Transport in via Proton Symport Reversible (THMDt2r)
   H+ [extracellular space] + Thymidine [extracellular space] ⇌ H+ [cytosol] + Thymidine [cytosol]

100. thiamine transport via ABC system (THMabc)
   ATP [cytosol] + H2O [cytosol] + Thiamin [extracellular space] → ADP [cytosol] + H+ [cytosol] + phosphate [cytosol] + Thiamin [cytosol]
   Genes: 445972.6.1741_24.peg or 445972.6.1742_25.peg

101. Thiamine Transport in via Proton Antiport (THMt3)
   H+ [cytosol] + Thiamin [extracellular space] ⇌ H+ [extracellular space] + Thiamin [cytosol]
   Genes: 445972.6.peg.2099 or 445972.6.peg.3434 or 445972.6.peg.3473

102. trehalose  transport via ABC system (TREabc)
   ATP [cytosol] + H2O [cytosol] + Trehalose [extracellular space] → ADP [cytosol] + H+ [cytosol] + phosphate [cytosol] + Trehalose [cytosol]

103. L-tryptophan reversible transport via proton symport (TRPt2r)
   H+ [extracellular space] + L-tryptophan [extracellular space] ⇌ H+ [cytosol] + L-tryptophan [cytosol]

104. uracil transport in via proton symport (URAt2)
   H+ [extracellular space] + uracil [extracellular space] → H+ [cytosol] + uracil [cytosol]
   Genes: 445972.6.peg.1461 or 445972.6.peg.1651 or 445972.6.peg.2099 or 445972.6.peg.3434 or 445972.6.peg.3473

105. uridine transport in via proton symport (URIt2)
   H+ [extracellular space] + Uridine [extracellular space] → H+ [cytosol] + Uridine [cytosol]

106. L-valine transport via ABC system (VALabc)
   ATP [cytosol] + H2O [cytosol] + L-valine [extracellular space] → ADP [cytosol] + H+ [cytosol] + phosphate [cytosol] + L-valine [cytosol]
   Genes: 445972.6.1113_22.peg or 445972.6.1114_23.peg or 445972.6.1115_26.peg or 445972.6.1116_25.peg or 445972.6.1117_24.peg or 445972.6.1617_22.peg or 445972.6.1618_23.peg or 445972.6.1619_26.peg or 445972.6.1620_25.peg or 445972.6.1621_24.peg or 445972.6.2196_24.peg or 445972.6.2197_25.peg or 445972.6.2198_26.peg or 445972.6.2199_23.peg or 445972.6.2200_22.peg or 445972.6.2253_22.peg or 445972.6.2254_23.peg or 445972.6.2255_26.peg or 445972.6.2256_25.peg or 445972.6.2257_24.peg or 445972.6.3044_22.peg or 445972.6.3045_23.peg or 445972.6.3046_26.peg or 445972.6.3047_25.peg or 445972.6.3048_24.peg or 445972.6.3420_22.peg or 445972.6.3421_23.peg or 445972.6.3422_26.peg or 445972.6.3423_25.peg or 445972.6.3424_24.peg

107. L-valine reversible transport via proton symport (VALt2r)
   H+ [extracellular space] + L-valine [extracellular space] ⇌ H+ [cytosol] + L-valine [cytosol]
   Genes: 445972.6.peg.2233

108. xanthine transport in via proton symport (XANt2)
   H+ [extracellular space] + Xanthine [extracellular space] → H+ [cytosol] + Xanthine [cytosol]
   Genes: 445972.6.189.peg or 445972.6.457.peg

109. zinc transport via ABC system (ZNabc), EC 3.6.3.5
   ATP [cytosol] + H2O [cytosol] + Zinc [extracellular space] → ADP [cytosol] + H+ [cytosol] + phosphate [cytosol] + Zinc [cytosol]
   Genes: 445972.6.peg.675 and 445972.6.peg.676 and 445972.6.peg.677

110. Major Facilitator(MFS) TCDB:2.A.1.14.6 (r2137)
   Chloride [extracellular space] ⇌ Chloride [cytosol]
   Genes: 445972.6.peg.3773

111. Copper transport via ABC system (Cuabc), EC 3.6.3.4
   ATP [cytosol] + Cu2+ [extracellular space] + H2O [cytosol] → ADP [cytosol] + Cu2+ [cytosol] + H+ [cytosol] + phosphate [cytosol]
   Genes: 445972.6.peg.1475 or 445972.6.peg.1490 or 445972.6.peg.1615 or 445972.6.peg.2636

112. Copper export via ATPase (Cut1), EC 3.6.3, 3.6.3.4
   ATP [cytosol] + Cu2+ [cytosol] + H2O [cytosol] → ADP [cytosol] + Cu2+ [extracellular space] + H+ [cytosol] + phosphate [cytosol]
   Genes: 445972.6.peg.1475 or 445972.6.peg.1490 or 445972.6.peg.1615 or 445972.6.peg.2636

113. H+/K+ Gastric/Non-Gastric P-ATPase And ABC ATPase (HKt), EC 3.6.3.10, 3.6.3.12
   ATP [cytosol] + H2O [cytosol] + potassium [extracellular space] → ADP [cytosol] + H+ [extracellular space] + potassium [cytosol] + phosphate [cytosol]
   Genes: 445972.6.peg.714 and 445972.6.peg.715 and 445972.6.peg.716

114. potassium transport via uniport reversible (facilitated diffusion) (Kt1r)
   potassium [extracellular space] ⇌ potassium [cytosol]

115. potassium proton antiporter irreversible (Kt3)
   H+ [extracellular space] + potassium [cytosol] → H+ [cytosol] + potassium [extracellular space]
   Genes: 445972.6.peg.1471 or (445972.6.peg.1515 and 445972.6.peg.1516) or (445972.6.peg.3477 and 445972.6.peg.3478) or (445972.6.peg.719 and 445972.6.peg.720)

116. magnesium transport via ABC system (MG2abc), EC 3.6.3.2
   ATP [cytosol] + H2O [cytosol] + magnesium [extracellular space] → ADP [cytosol] + H+ [cytosol] + magnesium [cytosol] + phosphate [cytosol]

117. magnesium transport in/out via permease (no H+) (MGt5)
   magnesium [cytosol] ⇌ magnesium [extracellular space]
   Genes: 445972.6.peg.3017

118. D-ribose transport out via ABC system (RIBABCte)
   ATP [cytosol] + H2O [cytosol] + D-ribose [cytosol] → ADP [cytosol] + H+ [cytosol] + phosphate [cytosol] + D-ribose [extracellular space]
   Genes: (445972.6.peg.12 and 445972.6.peg.407 and 445972.6.peg.408 and 445972.6.peg.409) or 445972.6.peg.1341 or (445972.6.peg.1413 and 445972.6.peg.1414 and 445972.6.peg.1415 and 445972.6.peg.3331 and 445972.6.peg.3333 and 445972.6.peg.3334) or (445972.6.peg.1793 and 445972.6.peg.1794 and 445972.6.peg.3289 and 445972.6.peg.3290 and 445972.6.peg.3291 and 445972.6.peg.3294 and 445972.6.peg.3296 and 445972.6.peg.3297) or (445972.6.peg.213 and 445972.6.peg.214) or 445972.6.peg.2738 or (445972.6.peg.2814 and 445972.6.peg.614) or (445972.6.peg.2853 and 445972.6.peg.2854) or 445972.6.peg.3315 or (445972.6.peg.3436 and 445972.6.peg.3437) or (445972.6.peg.3488 and 445972.6.peg.3490 and 445972.6.peg.3491) or 445972.6.peg.739 or (445972.6.peg.750 and 445972.6.peg.751)

119. D-ribose transport via ABC system (RIBabc), EC 3.6.3.17
   ATP [cytosol] + H2O [cytosol] + D-ribose [extracellular space] → ADP [cytosol] + H+ [cytosol] + phosphate [cytosol] + D-ribose [cytosol]
   Genes: (445972.6.peg.12 and 445972.6.peg.407 and 445972.6.peg.408 and 445972.6.peg.409) or 445972.6.peg.1341 or (445972.6.peg.1413 and 445972.6.peg.1414 and 445972.6.peg.1415 and 445972.6.peg.3331 and 445972.6.peg.3333 and 445972.6.peg.3334) or (445972.6.peg.1793 and 445972.6.peg.1794 and 445972.6.peg.3289 and 445972.6.peg.3290 and 445972.6.peg.3291 and 445972.6.peg.3294 and 445972.6.peg.3296 and 445972.6.peg.3297) or (445972.6.peg.213 and 445972.6.peg.214) or 445972.6.peg.2738 or (445972.6.peg.2814 and 445972.6.peg.614) or (445972.6.peg.2853 and 445972.6.peg.2854) or 445972.6.peg.3315 or (445972.6.peg.3436 and 445972.6.peg.3437) or (445972.6.peg.3488 and 445972.6.peg.3490 and 445972.6.peg.3491) or 445972.6.peg.739 or (445972.6.peg.750 and 445972.6.peg.751)